oleate biosynthesis I (plants) in Carica papaya
Subsystem of Carica_papaya_SEED_model (dengxiao01/model_contorl), a genome-scale metabolic model of Carica papaya. It holds 5 reactions and 5 genes.
The model file names no subsystems; reactions are grouped by the subsystem or pathway that their identifiers have in BiGG, VMH, KEGG or MetaCyc, so a group may be only a fragment of its pathway.

1. acyl coa transferase (c18:1(c9)) (rxn12282_r0), EC 6.2.1.3
   ATP + CoA + Oleate -> PPi + AMP + H+ + cis-octadec-9-enoyl-coa  (endoplasmic_Reticulum_0)
   Genes: evm.model.supercontig_79.38 or evm.model.supercontig_62.90 or evm.model.supercontig_64.84 or evm.model.supercontig_48.58

2. acyl coa transferase (c18:1(c9)) (rxn12282_x0), EC 6.2.1.3
   ATP + CoA + Oleate -> PPi + AMP + H+ + cis-octadec-9-enoyl-coa  (peroxisome_0)
   Genes: evm.model.supercontig_79.38 or evm.model.supercontig_62.90 or evm.model.supercontig_64.84 or evm.model.supercontig_48.58

3. RXN-7903 (rxn24508_d0), EC 1.14.19.2
   O2 + Stearoyl-[acyl-carrier protein] + Reduced-ferredoxins <-> 2 H2O + O-(S-(9Z)-octadecenoylpantetheine-4'-phosphoryl)-L-serine residue + Oxidized-ferredoxins  (stroma_0)
   Genes: unknown gene

4. oleoyl acyl carrier protein hydrolase d0 (rxn17803_d0), EC 3.1.2.14
   H2O + H+ + O-(S-(9Z)-octadecenoylpantetheine-4'-phosphoryl)-L-serine residue <-> Oleate + ACP  (stroma_0)
   Genes: evm.model.supercontig_428.2

5. acyl coa transferase (c18:1(c9)) (rxn12282_d0), EC 6.2.1.3
   ATP + CoA + Oleate -> PPi + AMP + H+ + cis-octadec-9-enoyl-coa  (stroma_0)
   Genes: evm.model.supercontig_79.38 or evm.model.supercontig_62.90 or evm.model.supercontig_64.84 or evm.model.supercontig_48.58